A KEGG organism pathway
Organism: Nocardioidaceae bacterium TYQ2 (Prokaryotes > Bacteria > Actinomycetota > unclassified Nocardioidaceae) (part 1 of 3)
Projected from a reference pathway through KEGG orthologs, so not all of it need apply to this organism.

Reaction sequence 1:
Step 1: Pyruvate <=> (S)-2-Acetolactate. (S)-2-Acetolactate + CO2 <=> 2 Pyruvate (R00226, EC 2.2.1.6). Catalysed by acetolactate synthase I/II/III large subunit: KLP28_01520; acetolactate synthase I/III small subunit: ilvN (KLP28_01515).
Step 2: (S)-2-Acetolactate <=> 3-Hydroxy-3-methyl-2-oxobutanoic acid (R05071, EC 1.1.1.86). Catalysed by ketol-acid reductoisomerase: ilvC (KLP28_01510).
Step 3: 3-Hydroxy-3-methyl-2-oxobutanoic acid <=> (R)-2,3-Dihydroxy-3-methylbutanoate. (R)-2,3-Dihydroxy-3-methylbutanoate + NADP+ <=> 3-Hydroxy-3-methyl-2-oxobutanoic acid + NADPH + H+ (R04440, EC 1.1.1.86). Catalysed by ketol-acid reductoisomerase: ilvC.
- Alternative to steps 2-3: (S)-2-Acetolactate => (R)-2,3-Dihydroxy-3-methylbutanoate. (R)-2,3-Dihydroxy-3-methylbutanoate + NADP+ <=> (S)-2-Acetolactate + NADPH + H+ (R04439, EC 1.1.1.86). Catalysed by ketol-acid reductoisomerase: ilvC.
Step 4: (R)-2,3-Dihydroxy-3-methylbutanoate <=> 3-Methyl-2-oxobutanoic acid. (R)-2,3-Dihydroxy-3-methylbutanoate <=> 3-Methyl-2-oxobutanoic acid + H2O (R04441, EC 4.2.1.9). Catalysed by dihydroxy-acid dehydratase: ilvD (KLP28_01570).
Step 5: 3-Methyl-2-oxobutanoic acid <=> L-Valine. L-Valine + 2-Oxoglutarate <=> 3-Methyl-2-oxobutanoic acid + L-Glutamate (R01214, EC 2.6.1.42). Catalysed by branched-chain amino acid aminotransferase: KLP28_00435, KLP28_01445.
Step 6: New starting compound: 2-Oxobutanoate <=> (S)-2-Aceto-2-hydroxybutanoate. Pyruvate + 2-Oxobutanoate <=> (S)-2-Aceto-2-hydroxybutanoate + CO2 (R08648, EC 2.2.1.6). Catalysed by acetolactate synthase I/II/III large subunit: KLP28_01520; acetolactate synthase I/III small subunit: ilvN.
Step 7: (S)-2-Aceto-2-hydroxybutanoate <=> (R)-3-Hydroxy-3-methyl-2-oxopentanoate (R05069, EC 1.1.1.86). Catalysed by ketol-acid reductoisomerase: ilvC.
Step 8: (R)-3-Hydroxy-3-methyl-2-oxopentanoate <=> (R)-2,3-Dihydroxy-3-methylpentanoate. (R)-2,3-Dihydroxy-3-methylpentanoate + NADP+ <=> (R)-3-Hydroxy-3-methyl-2-oxopentanoate + NADPH + H+ (R05068, EC 1.1.1.86). Catalysed by ketol-acid reductoisomerase: ilvC.
Step 9: (R)-2,3-Dihydroxy-3-methylpentanoate <=> (S)-3-Methyl-2-oxopentanoic acid. (R)-2,3-Dihydroxy-3-methylpentanoate <=> (S)-3-Methyl-2-oxopentanoic acid + H2O (R05070, EC 4.2.1.9). Catalysed by dihydroxy-acid dehydratase: ilvD.
Step 10: (S)-3-Methyl-2-oxopentanoic acid <=> L-Isoleucine. L-Isoleucine + 2-Oxoglutarate <=> (S)-3-Methyl-2-oxopentanoic acid + L-Glutamate (R02199, EC 2.6.1.42). Catalysed by branched-chain amino acid aminotransferase: KLP28_00435, KLP28_01445.

Reaction sequence 2:
Step 1: 5-Phospho-alpha-D-ribose 1-diphosphate <=> 1-(5-Phospho-D-ribosyl)-ATP. 1-(5-Phospho-D-ribosyl)-ATP + Diphosphate <=> ATP + 5-Phospho-alpha-D-ribose 1-diphosphate (R01071, EC 2.4.2.17). Catalysed by ATP phosphoribosyltransferase: KLP28_17155.
Step 2: 1-(5-Phospho-D-ribosyl)-ATP <=> Phosphoribosyl-AMP. 1-(5-Phospho-D-ribosyl)-ATP + H2O <=> Phosphoribosyl-AMP + Diphosphate (R04035, EC 3.6.1.31). Catalysed by phosphoribosyl-ATP pyrophosphohydrolase: KLP28_17160.
Step 3: Phosphoribosyl-AMP <=> 5-(5-Phospho-D-ribosylaminoformimino)-1-(5-phosphoribosyl)-imidazole-4-carboxamide. Phosphoribosyl-AMP + H2O <=> 5-(5-Phospho-D-ribosylaminoformimino)-1-(5-phosphoribosyl)-imidazole-4-carboxamide (R04037, EC 3.5.4.19). Catalysed by phosphoribosyl-AMP cyclohydrolase: hisI (KLP28_01975).
Step 4: 5-(5-Phospho-D-ribosylaminoformimino)-1-(5-phosphoribosyl)-imidazole-4-carboxamide <=> N-(5'-Phospho-D-1'-ribulosylformimino)-5-amino-1-(5''-phospho-D-ribosyl)-4-imidazolecarboxamide (R04640, EC 5.3.1.16). Catalysed by phosphoribosyl isomerase A: priA (KLP28_02010).
Step 5: N-(5'-Phospho-D-1'-ribulosylformimino)-5-amino-1-(5''-phospho-D-ribosyl)-4-imidazolecarboxamide <=> D-erythro-1-(Imidazol-4-yl)glycerol 3-phosphate. N-(5'-Phospho-D-1'-ribulosylformimino)-5-amino-1-(5''-phospho-D-ribosyl)-4-imidazolecarboxamide + L-Glutamine <=> D-erythro-1-(Imidazol-4-yl)glycerol 3-phosphate + 1-(5'-Phosphoribosyl)-5-amino-4-imidazolecarboxamide + L-Glutamate (R04558, EC 4.3.2.10). Catalysed by imidazole glycerol-phosphate synthase subunit HisF: hisF (KLP28_02005); imidazole glycerol-phosphate synthase subunit HisH: hisH (KLP28_02090).
Step 6: D-erythro-1-(Imidazol-4-yl)glycerol 3-phosphate <=> 3-(Imidazol-4-yl)-2-oxopropyl phosphate. D-erythro-1-(Imidazol-4-yl)glycerol 3-phosphate <=> 3-(Imidazol-4-yl)-2-oxopropyl phosphate + H2O (R03457, EC 4.2.1.19). Catalysed by imidazoleglycerol-phosphate dehydratase: hisB (KLP28_02095).
Step 7: 3-(Imidazol-4-yl)-2-oxopropyl phosphate <=> L-Histidinol phosphate. L-Histidinol phosphate + 2-Oxoglutarate <=> 3-(Imidazol-4-yl)-2-oxopropyl phosphate + L-Glutamate (R03243, EC 2.6.1.9). Catalysed by histidinol-phosphate aminotransferase: KLP28_02100, hisC (KLP28_05790).
Step 8: L-Histidinol phosphate <=> L-Histidinol. L-Histidinol phosphate + H2O <=> L-Histidinol + Orthophosphate (R03013, EC 3.1.3.15). Catalysed by histidinol-phosphatase: hisN (KLP28_14485).
Step 9: L-Histidinol <=> L-Histidinal. L-Histidinol + NAD+ <=> L-Histidinal + NADH + H+ (R03012, EC 1.1.1.23). Catalysed by histidinol dehydrogenase: hisD (KLP28_02105).
Step 10: L-Histidinal <=> L-Histidine. L-Histidinal + H2O + NAD+ <=> L-Histidine + NADH + H+ (R01163, EC 1.1.1.23). Catalysed by histidinol dehydrogenase: hisD.

Reaction sequence 3:
Step 1: L-Glutamyl-tRNA(Glu) <=> (S)-4-Amino-5-oxopentanoate. L-Glutamyl-tRNA(Glu) + NADPH + H+ <=> (S)-4-Amino-5-oxopentanoate + tRNA(Glu) + NADP+ (R04109, EC 1.2.1.70). Catalysed by glutamyl-tRNA reductase: KLP28_05075.
Step 2: (S)-4-Amino-5-oxopentanoate <=> 5-Aminolevulinate. 5-Aminolevulinate <=> (S)-4-Amino-5-oxopentanoate (R02272, EC 5.4.3.8). Catalysed by glutamate-1-semialdehyde 2,1-aminomutase: hemL (KLP28_04650).
Step 3: 5-Aminolevulinate <=> Porphobilinogen. 2 5-Aminolevulinate <=> Porphobilinogen + 2 H2O (R00036, EC 4.2.1.24). Catalysed by porphobilinogen synthase: hemB (KLP28_05060).
Step 4: Porphobilinogen <=> Hydroxymethylbilane. 4 Porphobilinogen + H2O <=> Hydroxymethylbilane + 4 Ammonia (R00084, EC 2.5.1.61). Catalysed by hydroxymethylbilane synthase: hemC (KLP28_05070).
Step 5: Hydroxymethylbilane <=> Uroporphyrinogen III. Hydroxymethylbilane <=> Uroporphyrinogen III + H2O (R03165, EC 4.2.1.75). Catalysed by uroporphyrinogen-III synthase: KLP28_06265; uroporphyrinogen III methyltransferase / synthase: KLP28_05065.
Step 6: Uroporphyrinogen III <=> Precorrin 2. 2 S-Adenosyl-L-methionine + Uroporphyrinogen III <=> 2 S-Adenosyl-L-homocysteine + Precorrin 2 (R03194, EC 2.1.1.107). Catalysed by uroporphyrin-III C-methyltransferase / precorrin-2 dehydrogenase / sirohydrochlorin ferrochelatase: cobA (KLP28_15955); uroporphyrinogen III methyltransferase / synthase: KLP28_05065.
Step 7: Precorrin 2 <=> Sirohydrochlorin. Precorrin 2 + NAD+ <=> Sirohydrochlorin + NADH + H+ (R03947, EC 1.3.1.76). Catalysed by uroporphyrin-III C-methyltransferase / precorrin-2 dehydrogenase / sirohydrochlorin ferrochelatase: cobA.
Step 8: Sirohydrochlorin <=> Siroheme. Siroheme + 2 H+ <=> Fe2+ + Sirohydrochlorin (R02864, EC 4.99.1.4). Catalysed by uroporphyrin-III C-methyltransferase / precorrin-2 dehydrogenase / sirohydrochlorin ferrochelatase: cobA.

Reaction sequence 4:
Step 1: L-Aspartate <=> 4-Phospho-L-aspartate. ATP + L-Aspartate <=> ADP + 4-Phospho-L-aspartate (R00480, EC 2.7.2.4). Catalysed by aspartate kinase: KLP28_08370.
Step 2: 4-Phospho-L-aspartate <=> L-Aspartate 4-semialdehyde. L-Aspartate 4-semialdehyde + Orthophosphate + NADP+ <=> 4-Phospho-L-aspartate + NADPH + H+ (R02291, EC 1.2.1.11). Catalysed by aspartate-semialdehyde dehydrogenase: KLP28_08375.
Step 3: L-Aspartate 4-semialdehyde <=> L-Homoserine. L-Homoserine + NAD+ <=> L-Aspartate 4-semialdehyde + NADH + H+ (R01773, EC 1.1.1.3). Catalysed by homoserine dehydrogenase: KLP28_14625. Alternatively: L-Homoserine + NADP+ <=> L-Aspartate 4-semialdehyde + NADPH + H+ (R01775, EC 1.1.1.3). Catalysed by homoserine dehydrogenase: KLP28_14625.
Step 4: L-Homoserine <=> O-Phospho-L-homoserine. ATP + L-Homoserine <=> ADP + O-Phospho-L-homoserine (R01771, EC 2.7.1.39). Catalysed by homoserine kinase: KLP28_14635.
Step 5: O-Phospho-L-homoserine <=> L-Threonine. O-Phospho-L-homoserine + H2O <=> L-Threonine + Orthophosphate (R01466, EC 4.2.3.1). Catalysed by threonine synthase: KLP28_10730, KLP28_14630.

Reaction sequence 5 (genes listed for only part of it):
Step 1: Geranylgeranyl diphosphate <=> Prephytoene diphosphate. 2 Geranylgeranyl diphosphate <=> Diphosphate + Prephytoene diphosphate (R02065, EC 2.5.1.32). Catalysed by 15-cis-phytoene synthase: idi (KLP28_13275).
Step 2: Prephytoene diphosphate <=> 15-cis-Phytoene. Prephytoene diphosphate <=> Diphosphate + 15-cis-Phytoene (R04218, EC 2.5.1.32). Catalysed by 15-cis-phytoene synthase: idi.
Step 3: 15-cis-Phytoene <=> 15,9'-dicis-Phytofluene. Reaction R09653. No gene is listed for this step.
Step 4: 15,9'-dicis-Phytofluene <=> 9,15,9'-tricis-zeta-Carotene. Reaction R09654. No gene is listed for this step.
Step 5: 9,15,9'-tricis-zeta-Carotene <=> 9,9'-dicis-zeta-Carotene. Reaction R09655. No gene is listed for this step.
Step 6: 9,9'-dicis-zeta-Carotene <=> 7,9,9'-tricis-Neurosporene. Reaction R09656. No gene is listed for this step.
Step 7: 7,9,9'-tricis-Neurosporene <=> 7,9,7',9'-tetracis-Lycopene. Reaction R09658. No gene is listed for this step.
Step 8: 7,9,7',9'-tetracis-Lycopene <=> Lycopene. Reaction R07512. No gene is listed for this step.
Step 9: From the product of step 2: 15-cis-Phytoene <=> all-trans-Phytofluene. 15-cis-Phytoene + Acceptor <=> all-trans-Phytofluene + Reduced acceptor (R09692, EC 1.3.99.28, 1.3.99.29, 1.3.99.31). Catalysed by phytoene desaturase: crtI (KLP28_13270).
Step 10: all-trans-Phytofluene <=> all-trans-zeta-Carotene. all-trans-Phytofluene + Acceptor <=> all-trans-zeta-Carotene + Reduced acceptor (R04787, EC 1.3.99.28, 1.3.99.29, 1.3.99.31). Catalysed by phytoene desaturase: crtI.
Step 11: all-trans-zeta-Carotene <=> all-trans-Neurosporene. all-trans-zeta-Carotene + Reduced acceptor + Oxygen <=> all-trans-Neurosporene + 2 H2O + Acceptor (R04798, EC 1.3.99.26, 1.3.99.28, 1.3.99.31). Catalysed by phytoene desaturase: crtI.
Step 12: all-trans-Neurosporene <=> Lycopene. all-trans-Neurosporene + Reduced acceptor + Oxygen <=> Lycopene + Acceptor + 2 H2O (R04800, EC 1.3.99.26, 1.3.99.31). Catalysed by phytoene desaturase: crtI.

Reaction sequence 6:
Step 1: 3-Methyl-2-oxobutanoic acid + Acetyl-CoA <=> alpha-Isopropylmalate. alpha-Isopropylmalate + CoA <=> Acetyl-CoA + 3-Methyl-2-oxobutanoic acid + H2O (R01213, EC 2.3.3.13). Catalysed by 2-isopropylmalate synthase: cimA (KLP28_01435), leuA (KLP28_03455).
Step 2: alpha-Isopropylmalate <=> (2R,3S)-3-Isopropylmalate. alpha-Isopropylmalate <=> 2-Isopropylmaleate + H2O (R03968, EC 4.2.1.33). Catalysed by 3-isopropylmalate/(R)-2-methylmalate dehydratase large subunit: leuC (KLP28_01285); 3-isopropylmalate/(R)-2-methylmalate dehydratase small subunit: leuD (KLP28_01280). Then: (2R,3S)-3-Isopropylmalate <=> 2-Isopropylmaleate + H2O (R04001, EC 4.2.1.33). Catalysed by 3-isopropylmalate/(R)-2-methylmalate dehydratase large subunit: leuC; 3-isopropylmalate/(R)-2-methylmalate dehydratase small subunit: leuD.
Step 3: (2R,3S)-3-Isopropylmalate => 4-Methyl-2-oxopentanoate. (2R,3S)-3-Isopropylmalate + NAD+ <=> (2S)-2-Isopropyl-3-oxosuccinate + NADH + H+ (R04426, EC 1.1.1.85). Catalysed by 3-isopropylmalate dehydrogenase: KLP28_01450. Then: 4-Methyl-2-oxopentanoate + CO2 <=> (2S)-2-Isopropyl-3-oxosuccinate (R01652). Non-enzymatic.

Reaction sequence 7 (genes listed for only part of it):
Step 1: L-Glutamate <=> L-Glutamyl-tRNA(Glu). tRNA(Glu) + L-Glutamate + ATP <=> L-Glutamyl-tRNA(Glu) + Diphosphate + AMP (R05578, EC 6.1.1.17). Catalysed by glutamyl-tRNA synthetase: KLP28_01390.
Step 2: L-Glutamyl-tRNA(Glu) <=> (S)-4-Amino-5-oxopentanoate. Reaction R04109 (KLP28_05075), as in step 1 of reaction sequence 3.
Step 3: (S)-4-Amino-5-oxopentanoate <=> 5-Aminolevulinate. Reaction R02272 (hemL), as in step 2 of reaction sequence 3.
Step 4: 5-Aminolevulinate <=> Porphobilinogen. Reaction R00036 (hemB), as in step 3 of reaction sequence 3.
Step 5: Porphobilinogen <=> Hydroxymethylbilane. Reaction R00084 (hemC), as in step 4 of reaction sequence 3.
Step 6: Hydroxymethylbilane <=> Uroporphyrinogen III. Reaction R03165 (KLP28_06265, KLP28_05065), as in step 5 of reaction sequence 3.
Step 7: Uroporphyrinogen III <=> Coproporphyrinogen III. Uroporphyrinogen III <=> Coproporphyrinogen III + 4 CO2 (R03197, EC 4.1.1.37). Catalysed by uroporphyrinogen decarboxylase: hemE (KLP28_15505).
Step 8: Coproporphyrinogen III <=> Protoporphyrinogen IX. Reaction R03220 or R06895. No gene is listed for this step.
Step 9: Protoporphyrinogen IX <=> Protoporphyrin. Protoporphyrinogen IX + 3 Oxygen <=> Protoporphyrin + 3 Hydrogen peroxide (R03222, EC 1.3.3.4). Catalysed by protoporphyrinogen/coproporphyrinogen III oxidase: hemG (KLP28_15580).
Step 10: Protoporphyrin <=> Heme. Protoporphyrin + Fe2+ <=> Heme + 2 H+ (R00310, EC 4.98.1.1). Catalysed by protoporphyrin/coproporphyrin ferrochelatase: KLP28_15105.

Reaction sequence 8 (genes listed for only part of it):
Step 1: GTP <=> 2,5-Diamino-6-(5-phospho-D-ribosylamino)pyrimidin-4(3H)-one. GTP + 4 H2O <=> Formate + 2,5-Diamino-6-(5-phospho-D-ribosylamino)pyrimidin-4(3H)-one + 2 Orthophosphate (R00425, EC 3.5.4.25). Catalysed by 3,4-dihydroxy 2-butanone 4-phosphate synthase / GTP cyclohydrolase II: KLP28_17170.
Step 2: 2,5-Diamino-6-(5-phospho-D-ribosylamino)pyrimidin-4(3H)-one <=> 5-Amino-6-(5'-phosphoribosylamino)uracil. 2,5-Diamino-6-(5-phospho-D-ribosylamino)pyrimidin-4(3H)-one + H2O <=> 5-Amino-6-(5'-phosphoribosylamino)uracil + Ammonia (R03459, EC 3.5.4.26). Catalysed by diaminohydroxyphosphoribosylaminopyrimidine deaminase / 5-amino-6-(5-phosphoribosylamino)uracil reductase: ribD (KLP28_17180).
Step 3: 5-Amino-6-(5'-phosphoribosylamino)uracil <=> 5-Amino-6-(5'-phospho-D-ribitylamino)uracil. 5-Amino-6-(5'-phospho-D-ribitylamino)uracil + NADP+ <=> 5-Amino-6-(5'-phosphoribosylamino)uracil + NADPH + H+ (R03458, EC 1.1.1.193). Catalysed by diaminohydroxyphosphoribosylaminopyrimidine deaminase / 5-amino-6-(5-phosphoribosylamino)uracil reductase: ribD.
Step 4: 5-Amino-6-(5'-phospho-D-ribitylamino)uracil <=> 5-Amino-6-(1-D-ribitylamino)uracil. Reaction R07280. No gene is listed for this step.
Step 5: New starting compound: D-Ribulose 5-phosphate <=> L-3,4-Dihydroxybutan-2-one 4-phosphate. D-Ribulose 5-phosphate <=> L-3,4-Dihydroxybutan-2-one 4-phosphate + Formate (R07281, EC 4.1.99.12). Catalysed by 3,4-dihydroxy 2-butanone 4-phosphate synthase / GTP cyclohydrolase II: KLP28_17170.
Step 6: 5-Amino-6-(1-D-ribitylamino)uracil + L-3,4-Dihydroxybutan-2-one 4-phosphate <=> 6,7-Dimethyl-8-(D-ribityl)lumazine. 5-Amino-6-(1-D-ribitylamino)uracil + L-3,4-Dihydroxybutan-2-one 4-phosphate <=> 6,7-Dimethyl-8-(D-ribityl)lumazine + 2 H2O + Orthophosphate (R04457, EC 2.5.1.78). Catalysed by 6,7-dimethyl-8-ribityllumazine synthase: ribH (KLP28_17165).
Step 7: 6,7-Dimethyl-8-(D-ribityl)lumazine <=> Riboflavin. 2 6,7-Dimethyl-8-(D-ribityl)lumazine <=> Riboflavin + 5-Amino-6-(1-D-ribitylamino)uracil (R00066, EC 2.5.1.9). Catalysed by riboflavin synthase: KLP28_17175.
Step 8: Riboflavin <=> FMN. ATP + Riboflavin <=> ADP + FMN (R00549, EC 2.7.1.26). Catalysed by riboflavin kinase / FMN adenylyltransferase: KLP28_00865.
Step 9: FMN <=> FAD. ATP + FMN <=> Diphosphate + FAD (R00161, EC 2.7.7.2). Catalysed by riboflavin kinase / FMN adenylyltransferase: KLP28_00865.

Reaction sequence 9 (genes listed for only part of it):
Step 1: D-Glyceraldehyde 3-phosphate + Pyruvate <=> 1-Deoxy-D-xylulose 5-phosphate. Pyruvate + D-Glyceraldehyde 3-phosphate <=> 1-Deoxy-D-xylulose 5-phosphate + CO2 (R05636, EC 2.2.1.7). Catalysed by 1-deoxy-D-xylulose-5-phosphate synthase: dxs (KLP28_15255).
Step 2: 1-Deoxy-D-xylulose 5-phosphate <=> 2-C-Methyl-D-erythritol 4-phosphate. 2-C-Methyl-D-erythritol 4-phosphate + NADP+ <=> 1-Deoxy-D-xylulose 5-phosphate + NADPH + H+ (R05688, EC 1.1.1.267). Catalysed by 1-deoxy-D-xylulose-5-phosphate reductoisomerase: KLP28_00960.
Step 3: 2-C-Methyl-D-erythritol 4-phosphate <=> 4-(Cytidine 5'-diphospho)-2-C-methyl-D-erythritol. 2-C-Methyl-D-erythritol 4-phosphate + CTP <=> 4-(Cytidine 5'-diphospho)-2-C-methyl-D-erythritol + Diphosphate (R05633, EC 2.7.7.60). Catalysed by 2-C-methyl-D-erythritol 4-phosphate cytidylyltransferase: KLP28_09770.
Step 4: 4-(Cytidine 5'-diphospho)-2-C-methyl-D-erythritol <=> 2-Phospho-4-(cytidine 5'-diphospho)-2-C-methyl-D-erythritol. 4-(Cytidine 5'-diphospho)-2-C-methyl-D-erythritol + ATP <=> 2-Phospho-4-(cytidine 5'-diphospho)-2-C-methyl-D-erythritol + ADP (R05634, EC 2.7.1.148). Catalysed by 4-diphosphocytidyl-2-C-methyl-D-erythritol kinase: KLP28_11460.
Step 5: 2-Phospho-4-(cytidine 5'-diphospho)-2-C-methyl-D-erythritol <=> 2-C-Methyl-D-erythritol 2,4-cyclodiphosphate. 2-Phospho-4-(cytidine 5'-diphospho)-2-C-methyl-D-erythritol <=> 2-C-Methyl-D-erythritol 2,4-cyclodiphosphate + CMP (R05637, EC 4.6.1.12). Catalysed by 2-C-methyl-D-erythritol 2,4-cyclodiphosphate synthase: ispF (KLP28_09785).
Step 6: 2-C-Methyl-D-erythritol 2,4-cyclodiphosphate <=> 1-Hydroxy-2-methyl-2-butenyl 4-diphosphate. 2-C-Methyl-D-erythritol 2,4-cyclodiphosphate + 2 Reduced ferredoxin <=> 1-Hydroxy-2-methyl-2-butenyl 4-diphosphate + H2O + 2 Oxidized ferredoxin (R08689, EC 1.17.7.1). Catalysed by (E)-4-hydroxy-3-methylbut-2-enyl-diphosphate synthase: ispG (KLP28_00950). Alternatively: 1-Hydroxy-2-methyl-2-butenyl 4-diphosphate + H2O + Oxidized flavodoxin <=> 2-C-Methyl-D-erythritol 2,4-cyclodiphosphate + Reduced flavodoxin (R10859, EC 1.17.7.3). Catalysed by (E)-4-hydroxy-3-methylbut-2-enyl-diphosphate synthase: ispG.
Step 7: 1-Hydroxy-2-methyl-2-butenyl 4-diphosphate <=> Isopentenyl diphosphate. 1-Hydroxy-2-methyl-2-butenyl 4-diphosphate + 2 Reduced ferredoxin + 2 H+ <=> Isopentenyl diphosphate + 2 Oxidized ferredoxin + H2O (R05884, EC 1.17.7.4). Catalysed by 4-hydroxy-3-methylbut-2-en-1-yl diphosphate reductase: KLP28_12025.
Step 8: Isopentenyl diphosphate <=> Dimethylallyl diphosphate. Reaction R01123. No gene is listed for this step.

Reaction sequence 10 (genes listed for only part of it):
Step 1: L-Aspartate <=> 4-Phospho-L-aspartate. Reaction R00480 (KLP28_08370), as in step 1 of reaction sequence 4.
Step 2: 4-Phospho-L-aspartate <=> L-Aspartate 4-semialdehyde. Reaction R02291 (KLP28_08375), as in step 2 of reaction sequence 4.
Step 3: L-Aspartate 4-semialdehyde <=> (2S,4S)-4-Hydroxy-2,3,4,5-tetrahydrodipicolinate. L-Aspartate 4-semialdehyde + Pyruvate <=> (2S,4S)-4-Hydroxy-2,3,4,5-tetrahydrodipicolinate + H2O (R10147, EC 4.3.3.7). Catalysed by 4-hydroxy-tetrahydrodipicolinate synthase: dapA (KLP28_00755).
Step 4: (2S,4S)-4-Hydroxy-2,3,4,5-tetrahydrodipicolinate <=> 2,3,4,5-Tetrahydrodipicolinate. 2,3,4,5-Tetrahydrodipicolinate + NAD+ + H2O <=> (2S,4S)-4-Hydroxy-2,3,4,5-tetrahydrodipicolinate + NADH + H+ (R04198, EC 1.17.1.8). Catalysed by 4-hydroxy-tetrahydrodipicolinate reductase: dapB (KLP28_00790). Alternatively: 2,3,4,5-Tetrahydrodipicolinate + NADP+ + H2O <=> (2S,4S)-4-Hydroxy-2,3,4,5-tetrahydrodipicolinate + NADPH + H+ (R04199, EC 1.17.1.8). Catalysed by 4-hydroxy-tetrahydrodipicolinate reductase: dapB.
Step 5: 2,3,4,5-Tetrahydrodipicolinate <=> LL-2,6-Diaminoheptanedioate. Reaction R07613. No gene is listed for this step.
Step 6: LL-2,6-Diaminoheptanedioate <=> meso-2,6-Diaminoheptanedioate (R02735, EC 5.1.1.7). Catalysed by diaminopimelate epimerase: dapF (KLP28_15330).
Step 7: meso-2,6-Diaminoheptanedioate <=> L-Lysine. meso-2,6-Diaminoheptanedioate <=> L-Lysine + CO2 (R00451, EC 4.1.1.20). Catalysed by diaminopimelate decarboxylase: lysA (KLP28_14620).

Reaction sequence 11 (genes listed for only part of it):
Step 1: Chorismate <=> Isochorismate (R01717, EC 5.4.4.2). Catalysed by menaquinone-specific isochorismate synthase: KLP28_04585.
Step 2: Isochorismate <=> 2-Succinyl-5-enolpyruvyl-6-hydroxy-3-cyclohexene-1-carboxylate. Isochorismate + 2-Oxoglutarate <=> 2-Succinyl-5-enolpyruvyl-6-hydroxy-3-cyclohexene-1-carboxylate + CO2 (R08165, EC 2.2.1.9). Catalysed by 2-succinyl-5-enolpyruvyl-6-hydroxy-3-cyclohexene-1-carboxylate synthase: menD (KLP28_04590).
Step 3: 2-Succinyl-5-enolpyruvyl-6-hydroxy-3-cyclohexene-1-carboxylate <=> (1R,6R)-6-Hydroxy-2-succinylcyclohexa-2,4-diene-1-carboxylate. Reaction R08166. No gene is listed for this step.
Step 4: (1R,6R)-6-Hydroxy-2-succinylcyclohexa-2,4-diene-1-carboxylate <=> 2-Succinylbenzoate. 2-Succinylbenzoate + H2O <=> (1R,6R)-6-Hydroxy-2-succinylcyclohexa-2,4-diene-1-carboxylate (R04031, EC 4.2.1.113). Catalysed by o-succinylbenzoate synthase: KLP28_04595.
Step 5: 2-Succinylbenzoate <=> 2-Succinylbenzoyl-CoA. ATP + 2-Succinylbenzoate + CoA <=> AMP + Diphosphate + 2-Succinylbenzoyl-CoA (R04030, EC 6.2.1.26). Catalysed by o-succinylbenzoate---CoA ligase: KLP28_04600.
Step 6: 2-Succinylbenzoyl-CoA <=> 1,4-Dihydroxy-2-naphthoyl-CoA. 2-Succinylbenzoyl-CoA <=> 1,4-Dihydroxy-2-naphthoyl-CoA + H2O (R07263, EC 4.1.3.36). Catalysed by naphthoate synthase: KLP28_07800.
Step 7: 1,4-Dihydroxy-2-naphthoyl-CoA <=> 1,4-Dihydroxy-2-naphthoate. Reaction R07262. No gene is listed for this step.
Step 8: 1,4-Dihydroxy-2-naphthoate + all-trans-Polyprenyl diphosphate <=> Demethylmenaquinol. all-trans-Polyprenyl diphosphate + 1,4-Dihydroxy-2-naphthoate <=> Demethylmenaquinol + Diphosphate + CO2 (R10757, EC 2.5.1.74). Catalysed by 1,4-dihydroxy-2-naphthoate polyprenyltransferase: KLP28_04605.
Step 9: Demethylmenaquinol <=> Menaquinol. Demethylmenaquinol + S-Adenosyl-L-methionine <=> Menaquinol + S-Adenosyl-L-homocysteine (R09736, EC 2.1.1.163). Catalysed by demethylmenaquinone methyltransferase / 2-methoxy-6-polyprenyl-1,4-benzoquinol methylase: KLP28_04580.

Reaction sequence 12 (genes listed for only part of it):
Step 1: Phosphoenolpyruvate + D-Erythrose 4-phosphate <=> 2-Dehydro-3-deoxy-D-arabino-heptonate 7-phosphate. Phosphoenolpyruvate + D-Erythrose 4-phosphate + H2O <=> 2-Dehydro-3-deoxy-D-arabino-heptonate 7-phosphate + Orthophosphate (R01826, EC 2.5.1.54). Catalysed by 3-deoxy-7-phosphoheptulonate synthase: KLP28_02385.
Step 2: 2-Dehydro-3-deoxy-D-arabino-heptonate 7-phosphate <=> 3-Dehydroquinate. 2-Dehydro-3-deoxy-D-arabino-heptonate 7-phosphate <=> 3-Dehydroquinate + Orthophosphate (R03083, EC 4.2.3.4). Catalysed by 3-dehydroquinate synthase: aroB (KLP28_00180).
Step 3: 3-Dehydroquinate <=> 3-Dehydroshikimate. 3-Dehydroquinate <=> 3-Dehydroshikimate + H2O (R03084, EC 4.2.1.10). Catalysed by 3-dehydroquinate dehydratase II: KLP28_00165.
Step 4: 3-Dehydroshikimate <=> Shikimate. Reaction R02413. No gene is listed for this step.
Step 5: Shikimate <=> Shikimate 3-phosphate. ATP + Shikimate <=> ADP + Shikimate 3-phosphate (R02412, EC 2.7.1.71). Catalysed by shikimate kinase: KLP28_00185.
Step 6: Shikimate 3-phosphate <=> 5-O-(1-Carboxyvinyl)-3-phosphoshikimate. Phosphoenolpyruvate + Shikimate 3-phosphate <=> Orthophosphate + 5-O-(1-Carboxyvinyl)-3-phosphoshikimate (R03460, EC 2.5.1.19). Catalysed by 3-phosphoshikimate 1-carboxyvinyltransferase: aroA (KLP28_14495).
Step 7: 5-O-(1-Carboxyvinyl)-3-phosphoshikimate <=> Chorismate. 5-O-(1-Carboxyvinyl)-3-phosphoshikimate <=> Chorismate + Orthophosphate (R01714, EC 4.2.3.5). Catalysed by chorismate synthase: aroC (KLP28_00190).

Reaction sequence 13:
Step 1: Chorismate <=> Anthranilate. Chorismate + Ammonia <=> Anthranilate + Pyruvate + H2O (R00985, EC 4.1.3.27). Catalysed by anthranilate synthase component II: KLP28_05885. Alternatively: Chorismate + L-Glutamine <=> Anthranilate + Pyruvate + L-Glutamate (R00986, EC 4.1.3.27). Catalysed by anthranilate synthase component II: KLP28_05885.
Step 2: Anthranilate <=> N-(5-Phospho-D-ribosyl)anthranilate. N-(5-Phospho-D-ribosyl)anthranilate + Diphosphate <=> Anthranilate + 5-Phospho-alpha-D-ribose 1-diphosphate (R01073, EC 2.4.2.18). Catalysed by anthranilate phosphoribosyltransferase: trpD (KLP28_02540).
Step 3: N-(5-Phospho-D-ribosyl)anthranilate <=> 1-(2-Carboxyphenylamino)-1-deoxy-D-ribulose 5-phosphate (R03509, EC 5.3.1.24). Catalysed by phosphoribosyl isomerase A: priA.

The pathway described above: Biosynthesis of secondary metabolites - Nocardioidaceae bacterium TYQ2
KEGG pathway nbt01110
Class: Pathway map
